A KEGG organism pathway
Organism: Neisseria meningitidis alpha710 (serogroup B) (Prokaryotes > Bacteria > Betaproteobacteria > Neisseria)
Genes are placed on KEGG's reference pathway by orthology. The organism may not use every step.

[Reactions]
L-Methionine => S-Adenosyl-L-methionine. Orthophosphate + Diphosphate + S-Adenosyl-L-methionine <=> ATP + L-Methionine + H2O (R00177, EC 2.5.1.6). Catalysed by S-adenosylmethionine synthetase: NMBB_2047.
3-Dehydroshikimate => 3,5-Dehydroshikimate. 3-Dehydroshikimate + NADP+ <=> 3,5-Dehydroshikimate + NADPH + H+ (R12885, EC 1.1.1.25). Catalysed by shikimate dehydrogenase: NMBB_0400.

Name of this pathway: Biosynthesis of various plant secondary metabolites - Neisseria meningitidis alpha710 (serogroup B)
KEGG pathway nmp00999
Class: Metabolism > Biosynthesis of other secondary metabolites
